Cofactor and Prosthetic Group Biosynthesis in an organism or community that the file does not name
Subsystem of IFFL_catalytic_stage2 (tkn-tub/bioelectrodynamics), a genome-scale metabolic model of an organism or community that the file does not name. It holds 17 reactions.
The model file names no subsystems; reactions are grouped by the subsystem or pathway that their identifiers have in BiGG, VMH, KEGG or MetaCyc, so a group may be only a fragment of its pathway.

reaction | equation | compartment | EC | gene rule | PMID
DMATT: Dimethylallyltranstransferase | Dimethylallyl Diphosphate + Isopentenyl Diphosphate → Geranyl Diphosphate + Diphosphate | cytosol | 2.5.1.1 | - | -
GRTT: Geranyltranstransferase | Geranyl Diphosphate + Isopentenyl Diphosphate → Farnesyl Diphosphate + Diphosphate | cytosol | 2.5.1.10 | - | -
DPCOAK: Dephospho Coenzyme A Kinase | ATP + Dephospho Coenzyme A → ADP + CoA + H+ | cytosol | 2.7.1.24 | - | -
GLUCYS: Gamma-Glutamylcysteine Synthetase | ATP + L-Cysteine + L-Glutamate → ADP + Gamma-L-Glutamyl-L-Cysteine + H+ + Orthophosphate | cytosol | 6.3.2.2 | - | -
GTHS: Glutathione Synthetase | ATP + Gamma-L-Glutamyl-L-Cysteine + Glycine → ADP + Reduced Glutathione + H+ + Orthophosphate | cytosol | 6.3.2.3 | - | -
PPBNGS: Porphobilinogen Synthase | 2 5-Amino-4-Oxopentanoate → 2 H2O + H+ + Porphobilinogen | cytosol | 4.2.1.24 | - | -
HMBS: Hydroxymethylbilane Synthase | H2O + 4 Porphobilinogen → Hydroxymethylbilane + 4 Ammonium | cytosol | 4.3.1.8 | - | -
UPP3S: Uroporphyrinogen-Iii Synthase | Hydroxymethylbilane → H2O + Uroporphyrinogen Iii | cytosol | 4.2.1.75 | - | -
UPPDC1: Uroporphyrinogen Decarboxylase (Uroporphyrinogen Iii) | 4 H+ + Uroporphyrinogen Iii → 4 CO2 + Coproporphyrinogen Iii | cytosol | 4.1.1.37 | - | -
CPPPGO: Coproporphyrinogen Oxidase (O2 Required) | Coproporphyrinogen Iii + 2 H+ + Oxygen → 2 CO2 + 2 H2O + Protoporphyrinogen Ix | cytosol | 1.3.3.3 | - | -
NADK: NAD Kinase | ATP + NAD+ → ADP + H+ + NADP+ | cytosol | 2.7.1.23 | - | -
NADN: NAD Nucleosidase | H2O + NAD+ → Adenosine-5'-Diphosphate-Ribose + H+ + Nicotinamide | cytosol | 3.2.2.5 | - | -
RNMK: Ribosylnicotinamide Kinase | ATP + N-Ribosylnicotinamide → ADP + H+ + Nicotinamide Ribotide | cytosol | 2.7.1.22 | - | -
TDP: Thiamin Pyrophosphatase | H2O + Thiamine Diphosphate → H+ + Orthophosphate + Thiamin Monophosphate | cytosol | 3.6.1.15 | - | -
PYDAMK: Pyridoxamine Kinase | ATP + Pyridoxamine → ADP + H+ + Pyridoxamine 5-Phosphate | cytosol | 4.2.3.12 | - | -
PYDXK: Pyridoxal Kinase | ATP + Pyridoxal → ADP + H+ + Pyridoxal 5-Phosphate | cytosol | 1.4.3.6 | - | -
PYDXNK: Pyridoxine Kinase | ATP + Pyridoxine → ADP + H+ + Pyridoxine 5-Phosphate | cytosol | 3.4.2.1 | - | -